One subsystem of ZS_bin_24_pep (JianfengLiu1/Biohydrogen_GEMs_iMeta), a genome-scale metabolic model of an organism or community that the file does not name: 5 reactions and 2 genes.
The model file names no subsystems; reactions are grouped by the subsystem or pathway that their identifiers have in BiGG, VMH, KEGG or MetaCyc, so a group may be only a fragment of its pathway.

- 3 AMP + H2O <-> Adenosine + Phosphate in the cytosol. 3  nucleotidase  3  AMP (EC 3.1.3.6), encoded by ZS_bin_24_GM000115.
- 3 CMP + H2O <-> Cytidine + Phosphate in the cytosol. 3  nucleotidase  3  cMP (EC 3.1.3.6), encoded by ZS_bin_24_GM000115.
- Guanosine 3 phosphate + H2O <-> Guanosine + Phosphate in the cytosol. 3  nucleotidase  guanosine 3  phosphate (EC 3.1.3.6), encoded by ZS_bin_24_GM000115.
- DTTP + Nicotinamide adenine dinucleotide -> DTDP + H+ + Nicotinamide adenine dinucleotide phosphate in the cytosol. NAD kinase  dTTP (EC 2.7.1.23), no gene assigned.
- ATP + 2-(Formamido)-N1-(5-phospho-D-ribosyl)acetamidine -> ADP + 5-amino-1-(5-phospho-D-ribosyl)imidazole + H+ + Phosphate in the cytosol. Phosphoribosylaminoimidazole synthetase (EC 6.3.3.1), encoded by ZS_bin_24_GM000332.

Genes: ZS_bin_24_GM000115, ZS_bin_24_GM000332

Subsystem: Nucleotides and nucleic acids